One subsystem of output_orthofinder_from_HS (PaulineGHG/aucomana), a genome-scale metabolic model of an organism or community that the file does not name: 8 reactions and 16 genes.

reaction | equation | compartment | EC | gene rule | PMID
2-oxoglutarate dehydrogenase complex | 2-oxoglutarate + CoA + NAD+ -> succinyl-CoA + CO2 + NADH | cytosol | - | (c0145) or (c0804) | -
succinate-CoA ligase | succinate + CoA + ATP <-> succinyl-CoA + ADP + phosphate | cytosol | - | (c0805) or (c0806) | -
fumarate hydratase | (S)-malate <-> H2O + fumarate | cytosol | - | (c5127) or (c2003) or (c2004) | -
fumarate reductase, iron-sulfur protein | an electron-transfer quinone + succinate <-> an electron-transfer quinol + fumarate | cytosol | - | (c5242) or (c0802) or (c5241) | -
malate dehydrogenase (oxaloacetate-decarboxylating) | (S)-malate + NAD+ <-> oxaloacetate + NADH + H+ | cytosol | - | (c3991) or (c0885) or (c1912) | -
citrate (Si)-synthase | acetyl-CoA + H2O + oxaloacetate -> citrate + CoA + H+ | cytosol | - | c0796 | -
aconitate hydratase 1 | citrate <-> cis-aconitate + H2O | cytosol | - | (c1745) or (c0147) | -
cis-aconitate hydratase | cis-aconitate + H2O <-> D-threo-isocitrate | cytosol | - | (c1745) or (c0147) | -

Subsystem: TCA cycle II (plants and fungi)